Aminobenzoate degradation - Streptomyces sp. CA-256286
KEGG pathway stcz00627
Organism: Streptomyces sp. CA-256286 (Prokaryotes > Bacteria > Actinomycetota > Streptomyces)
Projected from a reference pathway through KEGG orthologs, so not all of it need apply to this organism.
Only part of this genome's gene assignments is listed here.
Class: Metabolism > Xenobiotics biodegradation and metabolism

Reactions
  Benzoate => Benzoyl-CoA. ATP + Benzoate + CoA <=> AMP + Diphosphate + Benzoyl-CoA (R01422, EC 6.2.1.25). Catalysed by benzoate-CoA ligase: menE (JHY03_59110).
  Crotonoyl-CoA => (S)-3-Hydroxybutanoyl-CoA. (S)-3-Hydroxybutanoyl-CoA <=> Crotonoyl-CoA + H2O (R03026, EC 4.2.1.17). Catalysed by enoyl-CoA hydratase: JHY03_50660, JHY03_59450.
